Transport, extracellular in Homo sapiens (part 41 of 94)
Subsystem of Male whole body metabolic reconstruction, Harvetta. (Digital-Metabolic-Twin-Centre/gpuGEM), a genome-scale metabolic model of Homo sapiens. It holds 17797 reactions and 281 genes.

- Hydrogen carbonate [extracellular space] + Dopamine [cytosol] + S-Glutathionyl-Ethacrynic-Acid [extracellular space] → Hydrogen carbonate [cytosol] + Dopamine [extracellular space] + S-Glutathionyl-Ethacrynic-Acid [cytosol]. Resistance-Nodulation-Cell Division (Rnd) Tcdb:2.A.60.1.14, encoded by SLCO1A2. MetaNetX MNXR106311.
- Hydrogen carbonate [cytosol] + S-Glutathionyl-Ethacrynic-Acid [cytosol] + Lithocholic acid [extracellular space] → Hydrogen carbonate [extracellular space] + S-Glutathionyl-Ethacrynic-Acid [extracellular space] + Lithocholic acid [cytosol]. Resistance-Nodulation-Cell Division (Rnd) Tcdb:2.A.60.1.14, encoded by SLCO1A2. MetaNetX MNXR106065.
- Hydrogen carbonate [cytosol] + 17-beta-Estradiol-3-glucuronide [extracellular space] ⇌ Hydrogen carbonate [extracellular space] + 17-beta-Estradiol-3-glucuronide [cytosol]. Estradiol Glucuronide Transport via Bicarbonate Antiport, encoded by SLCO1B3 or SLCO4A1 or SLCO1B1 or SLCO1A2 or SLCO1C1. MetaNetX MNXR97952.
- H2O [cytosol] + ATP [cytosol] + 17-beta-Estradiol-3-glucuronide [cytosol] → Hydrogen Ion [cytosol] + ADP [cytosol] + Phosphate [cytosol] + 17-beta-Estradiol-3-glucuronide [extracellular space]. 17-Beta-D-Glucuronide Transport (ATP-Dependent), encoded by ABCC4. MetaNetX MNXR97953.
- Hydrogen Ion [cytosol] + (S)-N-Methylsalsolinol [cytosol] ⇌ Hydrogen Ion [extracellular space] + (S)-N-Methylsalsolinol [extracellular space]. Transport by Pmat Transporter into Extracellular Space, encoded by SLC22A2.
- (S)-N-Methylsalsolinol [cytosol] ⇌ (S)-N-Methylsalsolinol [extracellular space]. Facilitated Diffusion Through Uniport Oct2 into Extracellular Space, encoded by SLC22A2.
- Hydrogen Ion [extracellular space] + Leucylleucine [extracellular space] → Hydrogen Ion [cytosol] + Leucylleucine [cytosol]. Transport of Leucylleucine by the Apical Pept1 Amino Acid Transporters, encoded by SLC15A1. MetaNetX MNXR101051.
- H2O + Leucylleucine ⇌ 2 L-Leucine in the cytosol. Hydrolysis of Leucylleucine (EC 3.4.13.-), encoded by LAP3. MetaNetX MNXR101050.
- L-Dopa [extracellular space] + L-Leucine [cytosol] → L-Dopa [cytosol] + L-Leucine [extracellular space]. "Transport of 3, 4-Dihydroxy-L-Phenylalanine by Lat1 in Association with 4F2Hc, Across the Apical Surface of the Membranes", encoded by SLC7A5 and SLC3A2. MetaNetX MNXR94837.
- Sodium [extracellular space] + L-Lysine [cytosol] + L-Leucine [extracellular space] → Sodium [cytosol] + L-Lysine [extracellular space] + L-Leucine [cytosol]. Y+Lat2 Utilized Transport, encoded by SLC7A6. MetaNetX MNXR105868.
- Sodium [extracellular space] + L-Arginine [cytosol] + L-Leucine [extracellular space] → Sodium [cytosol] + L-Arginine [extracellular space] + L-Leucine [cytosol]. Y+Lat2 Utilized Transport, encoded by SLC7A6. MetaNetX MNXR105869.
- Sodium [extracellular space] + Ornithine [cytosol] + L-Leucine [extracellular space] → Sodium [cytosol] + L-Leucine [cytosol] + Ornithine [extracellular space]. Y+Lat2 Utilized Transport, encoded by SLC7A6. MetaNetX MNXR105870.
- Sodium [extracellular space] + L-Histidine [cytosol] + L-Leucine [extracellular space] → Sodium [cytosol] + L-Histidine [extracellular space] + L-Leucine [cytosol]. Y+Lat2 Utilized Transport, encoded by SLC7A6. MetaNetX MNXR105871.
- L-Histidine [extracellular space] ⇌ L-Histidine [cytosol]. L-Histidine Transport via Diffusion (Extracellular to Cytosol), encoded by SLC38A4. MetaNetX MNXR100649.
- Sodium [extracellular space] + L-Alanine [extracellular space] + L-Histidine [cytosol] → Sodium [cytosol] + L-Alanine [cytosol] + L-Histidine [extracellular space]. Y+Lat2 Utilized Transport, encoded by SLC7A6. MetaNetX MNXR105832.
- Sodium [extracellular space] + L-Glutamine [extracellular space] + L-Histidine [cytosol] → Sodium [cytosol] + L-Glutamine [cytosol] + L-Histidine [extracellular space]. Y+Lat2 Utilized Transport, encoded by SLC7A6. MetaNetX MNXR105837.
- Sodium [extracellular space] + L-Serine [extracellular space] + L-Histidine [cytosol] → Sodium [cytosol] + L-Serine [cytosol] + L-Histidine [extracellular space]. Y+Lat2 Utilized Transport, encoded by SLC7A6. MetaNetX MNXR105841.
- Sodium [extracellular space] + L-Serine [cytosol] + L-Valine [extracellular space] → Sodium [cytosol] + L-Serine [extracellular space] + L-Valine [cytosol]. Y+Lat2 Utilized Transport, encoded by SLC7A6. MetaNetX MNXR105772.
- Sodium [extracellular space] + L-Serine [extracellular space] + L-Valine [cytosol] → Sodium [cytosol] + L-Serine [cytosol] + L-Valine [extracellular space]. Y+Lat2 Utilized Transport, encoded by SLC7A6. MetaNetX MNXR105656.
- L-Serine [extracellular space] ⇌ L-Serine [cytosol]. Major Facilitator (Mfs) Tcdb:2.A.1.44.1, encoded by SLC43A1. MetaNetX MNXR104354.
- L-Tryptophan [extracellular space] + L-Valine [cytosol] ⇌ L-Tryptophan [cytosol] + L-Valine [extracellular space]. Amino Acid-Polyamine-Organocation (Apc) Tcdb:2.A.3.8.1, encoded by SLC7A5. MetaNetX MNXR105567.
- L-Tyrosine [cytosol] + L-Tryptophan [extracellular space] ⇌ L-Tryptophan [cytosol] + L-Tyrosine [extracellular space]. Amino Acid-Polyamine-Organocation (Apc) Tcdb:2.A.3.8.1, encoded by SLC7A5. MetaNetX MNXR105562.
- L-Threonine [cytosol] + L-Tryptophan [extracellular space] ⇌ L-Threonine [extracellular space] + L-Tryptophan [cytosol]. Amino Acid-Polyamine-Organocation (Apc) Tcdb:2.A.3.8.1, encoded by SLC7A5. MetaNetX MNXR105568.
- L-Threonine [cytosol] + L-Tyrosine [extracellular space] ⇌ L-Threonine [extracellular space] + L-Tyrosine [cytosol]. Amino Acid-Polyamine-Organocation (Apc) Tcdb:2.A.3.8.1, encoded by SLC7A5. MetaNetX MNXR105578.
- L-Threonine [cytosol] + L-Valine [extracellular space] ⇌ L-Threonine [extracellular space] + L-Valine [cytosol]. Amino Acid-Polyamine-Organocation (Apc) Tcdb:2.A.3.8.1, encoded by SLC7A5. MetaNetX MNXR105601.
- Sodium [extracellular space] + L-Threonine [extracellular space] + L-Tryptophan [cytosol] → Sodium [cytosol] + L-Threonine [cytosol] + L-Tryptophan [extracellular space]. Y+Lat2 Utilized Transport, encoded by SLC7A6. MetaNetX MNXR105786.
- Sodium [extracellular space] + L-Threonine [cytosol] + L-Methionine [extracellular space] → Sodium [cytosol] + L-Threonine [extracellular space] + L-Methionine [cytosol]. Y+Lat2 Utilized Transport, encoded by SLC7A6. MetaNetX MNXR105671.
- Sodium [extracellular space] + L-Threonine [extracellular space] + L-Tyrosine [cytosol] → Sodium [cytosol] + L-Threonine [cytosol] + L-Tyrosine [extracellular space]. Y+Lat2 Utilized Transport, encoded by SLC7A6. MetaNetX MNXR105788.
- Sodium [extracellular space] + L-Threonine [cytosol] + L-Tryptophan [extracellular space] → Sodium [cytosol] + L-Threonine [extracellular space] + L-Tryptophan [cytosol]. Y+Lat2 Utilized Transport, encoded by SLC7A6. MetaNetX MNXR105686.
- Sodium [extracellular space] + L-Threonine [extracellular space] + L-Valine [cytosol] → Sodium [cytosol] + L-Threonine [cytosol] + L-Valine [extracellular space]. Y+Lat2 Utilized Transport, encoded by SLC7A6. MetaNetX MNXR105791.
- Sodium [extracellular space] + L-Threonine [cytosol] + L-Tyrosine [extracellular space] → Sodium [cytosol] + L-Threonine [extracellular space] + L-Tyrosine [cytosol]. Y+Lat2 Utilized Transport, encoded by SLC7A6. MetaNetX MNXR105716.
- Sodium [extracellular space] + L-Threonine [extracellular space] + L-Lysine [cytosol] → Sodium [cytosol] + L-Threonine [cytosol] + L-Lysine [extracellular space]. Y+Lat2 Utilized Transport, encoded by SLC7A6. MetaNetX MNXR105888.
- Sodium [extracellular space] + L-Threonine [cytosol] + L-Valine [extracellular space] → Sodium [cytosol] + L-Threonine [extracellular space] + L-Valine [cytosol]. Y+Lat2 Utilized Transport, encoded by SLC7A6. MetaNetX MNXR105781.
- Sodium [extracellular space] + L-Threonine [extracellular space] + L-Arginine [cytosol] → Sodium [cytosol] + L-Threonine [cytosol] + L-Arginine [extracellular space]. Y+Lat2 Utilized Transport, encoded by SLC7A6. MetaNetX MNXR105889.
- L-Threonine [extracellular space] ⇌ L-Threonine [cytosol]. Major Facilitator (Mfs) Tcdb:2.A.1.44.1, encoded by SLC43A1. MetaNetX MNXR104852.
- Sodium [extracellular space] + Ornithine [cytosol] + L-Threonine [extracellular space] → Sodium [cytosol] + L-Threonine [cytosol] + Ornithine [extracellular space]. Y+Lat2 Utilized Transport, encoded by SLC7A6. MetaNetX MNXR105890.
- Sodium [extracellular space] + L-Threonine [extracellular space] + L-Histidine [cytosol] → Sodium [cytosol] + L-Threonine [cytosol] + L-Histidine [extracellular space]. Y+Lat2 Utilized Transport, encoded by SLC7A6. MetaNetX MNXR105891.
- Sodium [extracellular space] + L-Threonine [extracellular space] + Citrulline [cytosol] → Sodium [cytosol] + L-Threonine [cytosol] + Citrulline [extracellular space]. Y+Lat2 Utilized Transport, encoded by SLC7A6. MetaNetX MNXR105892.
- L-Tyrosine [extracellular space] + L-Valine [cytosol] ⇌ L-Tyrosine [cytosol] + L-Valine [extracellular space]. Amino Acid-Polyamine-Organocation (Apc) Tcdb:2.A.3.8.1, encoded by SLC7A5. MetaNetX MNXR105577.
- Sodium [extracellular space] + L-Tyrosine [cytosol] + L-Tryptophan [extracellular space] → Sodium [cytosol] + L-Tryptophan [cytosol] + L-Tyrosine [extracellular space]. Y+Lat2 Utilized Transport, encoded by SLC7A6. MetaNetX MNXR105680.
- Sodium [extracellular space] + L-Tryptophan [cytosol] + L-Tyrosine [extracellular space] → Sodium [cytosol] + L-Tyrosine [cytosol] + L-Tryptophan [extracellular space]. Y+Lat2 Utilized Transport, encoded by SLC7A6. MetaNetX MNXR105709.
- Sodium [extracellular space] + L-Tryptophan [extracellular space] + L-Valine [cytosol] → Sodium [cytosol] + L-Tryptophan [cytosol] + L-Valine [extracellular space]. Y+Lat2 Utilized Transport, encoded by SLC7A6. MetaNetX MNXR105685.
- Sodium [extracellular space] + L-Tryptophan [cytosol] + L-Valine [extracellular space] → Sodium [cytosol] + L-Tryptophan [extracellular space] + L-Valine [cytosol]. Y+Lat2 Utilized Transport, encoded by SLC7A6. MetaNetX MNXR105774.
- Sodium [extracellular space] + L-Arginine [cytosol] + L-Tryptophan [extracellular space] → Sodium [cytosol] + L-Arginine [extracellular space] + L-Tryptophan [cytosol]. Y+Lat2 Utilized Transport, encoded by SLC7A6. MetaNetX MNXR105849.
- L-Tryptophan [cytosol] + Hydroxykynurenine [extracellular space] ⇌ Hydroxykynurenine [cytosol] + L-Tryptophan [extracellular space]. Transport of 3-Hydroxy-L-Kynurenine, encoded by SLC7A5.
- Sodium [extracellular space] + Ornithine [cytosol] + L-Tryptophan [extracellular space] → Sodium [cytosol] + L-Tryptophan [cytosol] + Ornithine [extracellular space]. Y+Lat2 Utilized Transport, encoded by SLC7A6. MetaNetX MNXR105850.
- L-Tryptophan [extracellular space] ⇌ L-Tryptophan [cytosol]. L-Tryptophan Transport, encoded by SLC6A14 or (SLC6A19 and CLTRN) or (SLC6A19 and ACE2). MetaNetX MNXR104949.
- Sodium [extracellular space] + L-Histidine [cytosol] + L-Tryptophan [extracellular space] → Sodium [cytosol] + L-Histidine [extracellular space] + L-Tryptophan [cytosol]. Y+Lat2 Utilized Transport, encoded by SLC7A6. MetaNetX MNXR105851.
- Sodium [extracellular space] + Citrulline [cytosol] + L-Tryptophan [extracellular space] → Sodium [cytosol] + L-Tryptophan [cytosol] + Citrulline [extracellular space]. Y+Lat2 Utilized Transport, encoded by SLC7A6. MetaNetX MNXR105852.
- Sodium [extracellular space] + L-Tyrosine [extracellular space] + L-Valine [cytosol] → Sodium [cytosol] + L-Tyrosine [cytosol] + L-Valine [extracellular space]. Y+Lat2 Utilized Transport, encoded by SLC7A6. MetaNetX MNXR105715.
- Sodium [extracellular space] + L-Tyrosine [cytosol] + L-Valine [extracellular space] → Sodium [cytosol] + L-Tyrosine [extracellular space] + L-Valine [cytosol]. Y+Lat2 Utilized Transport, encoded by SLC7A6. MetaNetX MNXR105776.
- Sodium [extracellular space] + L-Lysine [cytosol] + L-Tyrosine [extracellular space] → Sodium [cytosol] + L-Lysine [extracellular space] + L-Tyrosine [cytosol]. Y+Lat2 Utilized Transport, encoded by SLC7A6. MetaNetX MNXR105858.
- L-Tyrosine [extracellular space] ⇌ L-Tyrosine [cytosol]. L-Tyrosine Transport, encoded by SLC16A10. MetaNetX MNXR105002.
- Sodium [extracellular space] + L-Arginine [cytosol] + L-Tyrosine [extracellular space] → Sodium [cytosol] + L-Arginine [extracellular space] + L-Tyrosine [cytosol]. Y+Lat2 Utilized Transport, encoded by SLC7A6. MetaNetX MNXR105859.
- Sodium [extracellular space] + Ornithine [cytosol] + L-Tyrosine [extracellular space] → Sodium [cytosol] + L-Tyrosine [cytosol] + Ornithine [extracellular space]. Y+Lat2 Utilized Transport, encoded by SLC7A6. MetaNetX MNXR105860.
- Sodium [extracellular space] + L-Histidine [cytosol] + L-Tyrosine [extracellular space] → Sodium [cytosol] + L-Histidine [extracellular space] + L-Tyrosine [cytosol]. Y+Lat2 Utilized Transport, encoded by SLC7A6. MetaNetX MNXR105861.
- Sodium [extracellular space] + Citrulline [cytosol] + L-Tyrosine [extracellular space] → Sodium [cytosol] + L-Tyrosine [cytosol] + Citrulline [extracellular space]. Y+Lat2 Utilized Transport, encoded by SLC7A6. MetaNetX MNXR105862.
- L-Valine [extracellular space] ⇌ L-Valine [cytosol]. L-Valine Transport via Diffusion (Extracellular to Cytosol), encoded by SLC43A1 or SLC43A2. MetaNetX MNXR105190.
- Sodium [extracellular space] + L-Lysine [cytosol] + L-Valine [extracellular space] → Sodium [cytosol] + L-Lysine [extracellular space] + L-Valine [cytosol]. Y+Lat2 Utilized Transport, encoded by SLC7A6. MetaNetX MNXR105883.
- Sodium [extracellular space] + L-Arginine [cytosol] + L-Valine [extracellular space] → Sodium [cytosol] + L-Arginine [extracellular space] + L-Valine [cytosol]. Y+Lat2 Utilized Transport, encoded by SLC7A6. MetaNetX MNXR105884.
- Sodium [extracellular space] + Ornithine [cytosol] + L-Valine [extracellular space] → Sodium [cytosol] + Ornithine [extracellular space] + L-Valine [cytosol]. Y+Lat2 Utilized Transport, encoded by SLC7A6. MetaNetX MNXR105885.
- Sodium [extracellular space] + L-Histidine [cytosol] + L-Valine [extracellular space] → Sodium [cytosol] + L-Histidine [extracellular space] + L-Valine [cytosol]. Y+Lat2 Utilized Transport, encoded by SLC7A6. MetaNetX MNXR105886.
- Sodium [extracellular space] + Citrulline [cytosol] + L-Valine [extracellular space] → Sodium [cytosol] + L-Valine [cytosol] + Citrulline [extracellular space]. Y+Lat2 Utilized Transport, encoded by SLC7A6. MetaNetX MNXR105887.
- Sodium [extracellular space] + Ornithine [cytosol] + L-Serine [extracellular space] → Sodium [cytosol] + L-Serine [cytosol] + Ornithine [extracellular space]. Y+Lat2 Utilized Transport, encoded by SLC7A6. MetaNetX MNXR105840.
- Sodium [extracellular space] + L-Serine [extracellular space] + Citrulline [cytosol] → Sodium [cytosol] + L-Serine [cytosol] + Citrulline [extracellular space]. Y+Lat2 Utilized Transport, encoded by SLC7A6. MetaNetX MNXR105842.
- Sodium [extracellular space] + L-Histidine [cytosol] + L-Methionine [extracellular space] → Sodium [cytosol] + L-Methionine [cytosol] + L-Histidine [extracellular space]. Y+Lat2 Utilized Transport, encoded by SLC7A6. MetaNetX MNXR105846.
- Sodium [extracellular space] + L-Histidine [cytosol] + L-Phenylalanine [extracellular space] → Sodium [cytosol] + L-Histidine [extracellular space] + L-Phenylalanine [cytosol]. Y+Lat2 Utilized Transport, encoded by SLC7A6. MetaNetX MNXR105856.
- Sodium [extracellular space] + L-Cysteine [extracellular space] + L-Histidine [cytosol] → Sodium [cytosol] + L-Cysteine [cytosol] + L-Histidine [extracellular space]. Y+Lat2 Utilized Transport, encoded by SLC7A6. MetaNetX MNXR105866.
- Sodium [extracellular space] + L-Asparagine [extracellular space] + L-Histidine [cytosol] → Sodium [cytosol] + L-Asparagine [cytosol] + L-Histidine [extracellular space]. Y+Lat2 Utilized Transport, encoded by SLC7A6. MetaNetX MNXR105881.
- Sodium [extracellular space] + L-Homoserine [extracellular space] + L-Histidine [cytosol] → Sodium [cytosol] + L-Histidine [extracellular space] + L-Homoserine [cytosol]. Y+Lat2 Utilized Transport, encoded by SLC7A6. MetaNetX MNXR105896.
- Sodium [extracellular space] + L-Histidine [cytosol] + L-Isoleucine [extracellular space] → Sodium [cytosol] + L-Histidine [extracellular space] + L-Isoleucine [cytosol]. Y+Lat2 Utilized Transport, encoded by SLC7A6. MetaNetX MNXR105901.
- Sodium [extracellular space] + Citrulline [cytosol] + L-Leucine [extracellular space] → Sodium [cytosol] + L-Leucine [cytosol] + Citrulline [extracellular space]. Y+Lat2 Utilized Transport, encoded by SLC7A6. MetaNetX MNXR105872.
- Hydrogen Ion [extracellular space] + L-Arginine [cytosol] + L-Leucine [extracellular space] → Hydrogen Ion [cytosol] + L-Arginine [extracellular space] + L-Leucine [cytosol]. Transport of Leucine by Y+Lat1 Or Y+Lat2 with Symporter of H, encoded by (SLC3A2 and SLC7A6) or (SLC7A7 and SLC3A2). MetaNetX MNXR101059.
- Hydrogen Ion [extracellular space] + L-Arginine [cytosol] + L-Methionine [extracellular space] → Hydrogen Ion [cytosol] + L-Arginine [extracellular space] + L-Methionine [cytosol]. Transport of Methionine by Y+Lat1 Or Y+Lat2 with Symporter of H, encoded by (SLC3A2 and SLC7A6) or (SLC7A7 and SLC3A2). MetaNetX MNXR101494.
- Hydrogen Ion [extracellular space] + L-Arginine [cytosol] + L-Phenylalanine [extracellular space] → Hydrogen Ion [cytosol] + L-Arginine [extracellular space] + L-Phenylalanine [cytosol]. Transport of Phenylalanine by Y+Lat1 Or Y+Lat2 with Symport of H, encoded by (SLC3A2 and SLC7A6) or (SLC7A7 and SLC3A2). MetaNetX MNXR102638.
- Hydrogen Ion [extracellular space] + Fe2+ [extracellular space] → Hydrogen Ion [cytosol] + Fe2+ [cytosol]. Uptake of Food Iron by Dmt1 Transporter, encoded by SLC11A2. MetaNetX MNXR99501.
- Hydrogen Ion [extracellular space] + N-Acetylneuraminic acid [extracellular space] → Hydrogen Ion [cytosol] + N-Acetylneuraminic acid [cytosol]. N-Acetylneuraminate Proton Symport, no gene assigned. MetaNetX MNXR95291.
- Hydrogen Ion [extracellular space] + "5,10-Methylene-THF" [extracellular space] → Hydrogen Ion [cytosol] + "5,10-Methylene-THF" [cytosol]. Transport by Pcet into Extracellular Space, encoded by SLC46A1.
- Hydroxide [cytosol] + "5,10-Methylene-THF" [extracellular space] ⇌ "5,10-Methylene-THF" [cytosol] + Hydroxide [extracellular space]. Transport by Rfc into Extracellular Space, encoded by SLC19A1 or SLC19A1.
- 4-Hydroxycinnamic acid [cytosol] + Hydroxide [extracellular space] ⇌ Hydroxide [cytosol] + 4-Hydroxycinnamic acid [extracellular space]. "Transport of Trans-4-Coumarate, Extracellular", encoded by SLC22A11.
- Hydrogen Ion [extracellular space] + "1,1-Dimethylbiguanide" [extracellular space] → Hydrogen Ion [cytosol] + "1,1-Dimethylbiguanide" [cytosol]. HMR_9584 (EC 1.97.1.10), encoded by SLC47A1 or SLC47A2.
- "1,1-Dimethylbiguanide" [cytosol] ⇌ "1,1-Dimethylbiguanide" [extracellular space]. HMR_9583 (EC 3.1.6.2), encoded by SLC22A2 or SLC22A1.
- Hydrogen Ion [extracellular space] + L-Carnitine [cytosol] → Hydrogen Ion [cytosol] + L-Carnitine [extracellular space]. L-Carnitine Outward Transport (H+ Antiport), encoded by SLC22A4. MetaNetX MNXR96910.
- L-Carnitine [extracellular space] ⇌ L-Carnitine [cytosol]. L-Carnitine Reversible Transport, encoded by SLC22A5. MetaNetX MNXR96906.
- Sodium [extracellular space] + L-Carnitine [extracellular space] → Sodium [cytosol] + L-Carnitine [cytosol]. L-Carnitine Inward Transport by Na+ Symport, encoded by SLC22A5. MetaNetX MNXR96911.
- Hydrogen carbonate [cytosol] + Estrone sulfate [extracellular space] ⇌ Hydrogen carbonate [extracellular space] + Estrone sulfate [cytosol]. Transport of Estrone 3-Sulfate via Bicarbonate Antiport, encoded by SLCO2B1 or SLCO1B1 or SLCO1C1 or SLCO1A2 or SLCO3A1 or SLCO4A1 or SLCO1B3. MetaNetX MNXR97961.
- Hydrogen carbonate [cytosol] + Glycocholic acid [extracellular space] ⇌ Hydrogen carbonate [extracellular space] + Glycocholic acid [cytosol]. Glycocholate Transport via Bicarbonate Antiport, encoded by SLCO1A2 or SLCO1B3 or SLCO1B1. MetaNetX MNXR100070.
- Hydrogen carbonate [cytosol] + Glutathione [cytosol] + Glycocholic acid [extracellular space] ⇌ Hydrogen carbonate [extracellular space] + Glutathione [extracellular space] + Glycocholic acid [cytosol]. Resistance-Nodulation-Cell Division (Rnd) Tcdb:2.A.60.1.14, encoded by SLCO1A2. MetaNetX MNXR106037.
- Hydrogen carbonate [cytosol] + Glutathione [cytosol] + Taurocholic acid [extracellular space] ⇌ Hydrogen carbonate [extracellular space] + Glutathione [extracellular space] + Taurocholic acid [cytosol]. Resistance-Nodulation-Cell Division (Rnd) Tcdb:2.A.60.1.14, encoded by SLCO1A2. MetaNetX MNXR106038.
- Hydrogen carbonate [cytosol] + Glutathione [cytosol] + Taurochenodesoxycholic acid [extracellular space] ⇌ Hydrogen carbonate [extracellular space] + Glutathione [extracellular space] + Taurochenodesoxycholic acid [cytosol]. Resistance-Nodulation-Cell Division (Rnd) Tcdb:2.A.60.1.14, encoded by SLCO1A2. MetaNetX MNXR106039.
- Hydrogen carbonate [cytosol] + Glutathione [cytosol] + Lithocholyltaurine [extracellular space] ⇌ Hydrogen carbonate [extracellular space] + Glutathione [extracellular space] + Lithocholyltaurine [cytosol]. Resistance-Nodulation-Cell Division (Rnd) Tcdb:2.A.60.1.14, encoded by SLCO1A2. MetaNetX MNXR106041.
- Hydrogen carbonate [cytosol] + Glutathione [cytosol] + Lithocholic acid glycine conjugate [extracellular space] ⇌ Hydrogen carbonate [extracellular space] + Glutathione [extracellular space] + Lithocholic acid glycine conjugate [cytosol]. Resistance-Nodulation-Cell Division (Rnd) Tcdb:2.A.60.1.14, encoded by SLCO1A2. MetaNetX MNXR106042.
- Hydrogen carbonate [cytosol] + Glutathione [cytosol] + Sulfolithocholylglycine [extracellular space] ⇌ Hydrogen carbonate [extracellular space] + Glutathione [extracellular space] + Sulfolithocholylglycine [cytosol]. Resistance-Nodulation-Cell Division (Rnd) Tcdb:2.A.60.1.14, encoded by SLCO1A2. MetaNetX MNXR106046.
- Hydrogen carbonate [cytosol] + Glutathione [cytosol] + Taurolithocholic acid 3-sulfate [extracellular space] ⇌ Hydrogen carbonate [extracellular space] + Glutathione [extracellular space] + Taurolithocholic acid 3-sulfate [cytosol]. Resistance-Nodulation-Cell Division (Rnd) Tcdb:2.A.60.1.14, encoded by SLCO1A2. MetaNetX MNXR106047.
- Hydrogen carbonate [cytosol] + Bilirubin [extracellular space] + Glutathione [cytosol] ⇌ Hydrogen carbonate [extracellular space] + Bilirubin [cytosol] + Glutathione [extracellular space]. Resistance-Nodulation-Cell Division (Rnd) Tcdb:2.A.60.1.14, encoded by SLCO1A2. MetaNetX MNXR106090.
- Hydrogen carbonate [cytosol] + Glutathione [cytosol] + Thyroxine [extracellular space] ⇌ Hydrogen carbonate [extracellular space] + Glutathione [extracellular space] + Thyroxine [cytosol]. Resistance-Nodulation-Cell Division (Rnd) Tcdb:2.A.60.1.14, encoded by SLCO1A2. MetaNetX MNXR106091.
- Hydrogen carbonate [cytosol] + Glutathione [cytosol] + Liothyronine [extracellular space] ⇌ Hydrogen carbonate [extracellular space] + Glutathione [extracellular space] + Liothyronine [cytosol]. Resistance-Nodulation-Cell Division (Rnd) Tcdb:2.A.60.1.14, encoded by SLCO1A2. MetaNetX MNXR106092.
- Hydrogen carbonate [cytosol] + Glutathione [cytosol] + Reverse-triiodthyronine [extracellular space] ⇌ Hydrogen carbonate [extracellular space] + Glutathione [extracellular space] + Reverse-triiodthyronine [cytosol]. Resistance-Nodulation-Cell Division (Rnd) Tcdb:2.A.60.1.14, encoded by SLCO1A2. MetaNetX MNXR106093.
- Hydrogen carbonate [cytosol] + Glutathione [cytosol] + Prostaglandin E2 [extracellular space] ⇌ Hydrogen carbonate [extracellular space] + Prostaglandin E2 [cytosol] + Glutathione [extracellular space]. Resistance-Nodulation-Cell Division (Rnd) Tcdb:2.A.60.1.14, encoded by SLCO1A2. MetaNetX MNXR106094.
- Hydrogen carbonate [cytosol] + Bilirubin diglucuronide [extracellular space] + Glutathione [cytosol] ⇌ Hydrogen carbonate [extracellular space] + Bilirubin diglucuronide [cytosol] + Glutathione [extracellular space]. Resistance-Nodulation-Cell Division (Rnd) Tcdb:2.A.60.1.5, encoded by SLCO1B1. MetaNetX MNXR106096.
- Hydrogen carbonate [cytosol] + Bilirubin diglucuronide [extracellular space] ⇌ Hydrogen carbonate [extracellular space] + Bilirubin diglucuronide [cytosol]. Bilirubin Beta-Diglucuronide Transport via Bicarbonate Antiport, encoded by SLCO1B1. MetaNetX MNXR96251.
- Hydrogen carbonate [cytosol] + Prostaglandin E2 [extracellular space] ⇌ Hydrogen carbonate [extracellular space] + Prostaglandin E2 [cytosol]. Prostaglandin Transport via Bicarbonate Antiport, encoded by SLCO4A1 or SLCO2A1 or SLCO3A1 or SLCO1A2. MetaNetX MNXR103201.
- Hydrogen carbonate [cytosol] + Taurocholic acid [extracellular space] ⇌ Hydrogen carbonate [extracellular space] + Taurocholic acid [cytosol]. Taurocholate Transport via Bicarbonate Antiport, encoded by SLCO4A1 or SLCO1A2 or SLCO1B3 or SLCO1B1. MetaNetX MNXR104742.
- Hydrogen carbonate [cytosol] + Thyroxine [extracellular space] ⇌ Hydrogen carbonate [extracellular space] + Thyroxine [cytosol]. T4 Transport via Bicarbonate Antiport, encoded by SLCO1C1 or SLCO1A2 or SLCO4A1 or SLCO1B1. MetaNetX MNXR104855.
- Hydrogen carbonate [cytosol] + Liothyronine [extracellular space] ⇌ Hydrogen carbonate [extracellular space] + Liothyronine [cytosol]. T3 Transport via Bicarbonate Antiport, encoded by SLCO1B3 or SLCO4A1 or SLCO1B1 or SLCO1A2 or SLCO1C1. MetaNetX MNXR104938.
- Hydrogen carbonate [cytosol] + Glutathione [cytosol] + Leukotriene E4 [extracellular space] ⇌ Hydrogen carbonate [extracellular space] + Glutathione [extracellular space] + Leukotriene E4 [cytosol]. Resistance-Nodulation-Cell Division (Rnd) Tcdb:2.A.60.1.5, encoded by SLCO1B1. MetaNetX MNXR106098.
- Hydrogen carbonate [cytosol] + Mono(Glucosyluronic Acid)Bilirubin [extracellular space] + Glutathione [cytosol] ⇌ Hydrogen carbonate [extracellular space] + Mono(Glucosyluronic Acid)Bilirubin [cytosol] + Glutathione [extracellular space]. Resistance-Nodulation-Cell Division (Rnd) Tcdb:2.A.60.1.5, encoded by SLCO1B1. MetaNetX MNXR106099.
- Mono(Glucosyluronic Acid)Bilirubin [extracellular space] ⇌ Mono(Glucosyluronic Acid)Bilirubin [cytosol]. Organic Anion Transporter 5 Utilized Transport, encoded by SLC22A10. MetaNetX MNXR96257.
- Hydrogen carbonate [cytosol] + Glutathione [cytosol] + Histamine [extracellular space] ⇌ Hydrogen carbonate [extracellular space] + Glutathione [extracellular space] + Histamine [cytosol]. Resistance-Nodulation-Cell Division (Rnd) Tcdb:2.A.60.1.14, encoded by SLCO1A2. MetaNetX MNXR106205.
- Hydrogen carbonate [cytosol] + Glutathione [cytosol] + Norepinephrine [extracellular space] ⇌ Hydrogen carbonate [extracellular space] + Norepinephrine [cytosol] + Glutathione [extracellular space]. Resistance-Nodulation-Cell Division (Rnd) Tcdb:2.A.60.1.14, encoded by SLCO1A2. MetaNetX MNXR106206.
- Hydrogen carbonate [cytosol] + Glutathione [cytosol] + Serotonin [extracellular space] ⇌ Hydrogen carbonate [extracellular space] + Serotonin [cytosol] + Glutathione [extracellular space]. Resistance-Nodulation-Cell Division (Rnd) Tcdb:2.A.60.1.14, encoded by SLCO1A2. MetaNetX MNXR106207.
- Hydrogen carbonate [cytosol] + Acetylcholine [extracellular space] + Glutathione [cytosol] ⇌ Hydrogen carbonate [extracellular space] + Acetylcholine [cytosol] + Glutathione [extracellular space]. Resistance-Nodulation-Cell Division (Rnd) Tcdb:2.A.60.1.14, encoded by SLCO1A2. MetaNetX MNXR106208.
- Hydrogen carbonate [extracellular space] + Acetylcholine [cytosol] + "1-(S-Glutathionyl)-2,4-Dinitrobenzene" [extracellular space] → Hydrogen carbonate [cytosol] + Acetylcholine [extracellular space] + "1-(S-Glutathionyl)-2,4-Dinitrobenzene" [cytosol]. Resistance-Nodulation-Cell Division (Rnd) Tcdb:2.A.60.1.14, encoded by SLCO1A2. MetaNetX MNXR106307.
- Hydrogen carbonate [cytosol] + Taurocholic acid [extracellular space] + "1-(S-Glutathionyl)-2,4-Dinitrobenzene" [cytosol] → Hydrogen carbonate [extracellular space] + Taurocholic acid [cytosol] + "1-(S-Glutathionyl)-2,4-Dinitrobenzene" [extracellular space]. Resistance-Nodulation-Cell Division (Rnd) Tcdb:2.A.60.1.14, encoded by SLCO1A2. MetaNetX MNXR106058.
- Hydrogen carbonate [extracellular space] + Dopamine [cytosol] + "1-(S-Glutathionyl)-2,4-Dinitrobenzene" [extracellular space] → Hydrogen carbonate [cytosol] + Dopamine [extracellular space] + "1-(S-Glutathionyl)-2,4-Dinitrobenzene" [cytosol]. Resistance-Nodulation-Cell Division (Rnd) Tcdb:2.A.60.1.14, encoded by SLCO1A2. MetaNetX MNXR106310.
- Hydrogen carbonate [cytosol] + Taurochenodesoxycholic acid [extracellular space] + "1-(S-Glutathionyl)-2,4-Dinitrobenzene" [cytosol] → Hydrogen carbonate [extracellular space] + Taurochenodesoxycholic acid [cytosol] + "1-(S-Glutathionyl)-2,4-Dinitrobenzene" [extracellular space]. Resistance-Nodulation-Cell Division (Rnd) Tcdb:2.A.60.1.14, encoded by SLCO1A2. MetaNetX MNXR106061.
- Hydrogen carbonate [cytosol] + Glutathione [cytosol] + Leukotriene B4 [extracellular space] ⇌ Hydrogen carbonate [extracellular space] + Glutathione [extracellular space] + Leukotriene B4 [cytosol]. Resistance-Nodulation-Cell Division (Rnd) Tcdb:2.A.60.1.2, encoded by SLCO2A1. MetaNetX MNXR106214.
- Hydrogen carbonate [cytosol] + Glutathione [cytosol] + Prostaglandin E3 [extracellular space] ⇌ Hydrogen carbonate [extracellular space] + Glutathione [extracellular space] + Prostaglandin E3 [cytosol]. Resistance-Nodulation-Cell Division (Rnd) Tcdb:2.A.60.1.2, encoded by SLCO2A1. MetaNetX MNXR106226.
- Prostaglandin E3 [extracellular space] ⇌ Prostaglandin E3 [cytosol]. Organic Anion Transporter 5 Utilized Transport, encoded by SLC22A10. MetaNetX MNXR106248.
- Hydrogen carbonate [cytosol] + Glutathione [cytosol] + Leukotriene A4 [extracellular space] ⇌ Hydrogen carbonate [extracellular space] + Leukotriene A4 [cytosol] + Glutathione [extracellular space]. Resistance-Nodulation-Cell Division (Rnd) Tcdb:2.A.60.1.2, encoded by SLCO2A1. MetaNetX MNXR106213.
- 3 Hydrogen carbonate [extracellular space] + Sodium [extracellular space] ⇌ 3 Hydrogen carbonate [cytosol] + Sodium [cytosol]. Symport of Bicarbonate and Sodium, encoded by SLC4A5 or SLC4A4 or SLC4A5 or SLC4A5 or SLC4A5. MetaNetX MNXR94894.
- 2 Hydrogen carbonate [cytosol] + Oxalic acid [extracellular space] → 2 Hydrogen carbonate [extracellular space] + Oxalic acid [cytosol]. Oxalate Transport via Bicarbonate Antiport, encoded by SLC26A2 or SLC26A1 or SLC26A1 or SLC26A1 or SLC26A3. MetaNetX MNXR102235.
- Hydrogen carbonate [extracellular space] + Taurodeoxycholic acid [cytosol] ⇌ Hydrogen carbonate [cytosol] + Taurodeoxycholic acid [extracellular space]. "Transport of Taurodeoxycholate, Antiport with Bicarbonate", no gene assigned.
- Hydrogen carbonate [cytosol] + Glutathione [cytosol] + Ursodeoxycholic acid [extracellular space] → Hydrogen carbonate [extracellular space] + Glutathione [extracellular space] + Ursodeoxycholic acid [cytosol]. Resistance-Nodulation-Cell Division (Rnd) Tcdb:2.A.60.1.14, encoded by SLCO1A2. MetaNetX MNXR106043.
- H2O [cytosol] + ATP [cytosol] + Ursodeoxycholic acid [cytosol] → Hydrogen Ion [cytosol] + ADP [cytosol] + Phosphate [cytosol] + Ursodeoxycholic acid [extracellular space]. "Transport of Bile Acid, Ursodeoxycholate, Active Transport", encoded by ABCC3 or ABCB11 or ABCC3 or ABCC3 or ABCC2 or ABCC4.
- Hydrogen carbonate [cytosol] + Glutathionyl-Leuc4 [cytosol] + Ursodeoxycholic acid [extracellular space] → Hydrogen carbonate [extracellular space] + Glutathionyl-Leuc4 [extracellular space] + Ursodeoxycholic acid [cytosol]. Resistance-Nodulation-Cell Division (Rnd) Tcdb:2.A.60.1.14, encoded by SLCO1A2. MetaNetX MNXR106072.
- Hydrogen carbonate [cytosol] + Ursodeoxycholic acid [extracellular space] ⇌ Hydrogen carbonate [extracellular space] + Ursodeoxycholic acid [cytosol]. Ursodeoxycholic acid transport via bicarbonate countertransport, encoded by SLCO1B3 or SLCO1B1 or SLC51B or SLC51A.
- Ursodeoxycholic acid [cytosol] ⇌ Ursodeoxycholic acid [extracellular space]. Transport of ursodeoxycholic acid via BBB, no gene assigned.
- Hydrogen carbonate [cytosol] + "1-(S-Glutathionyl)-2,4-Dinitrobenzene" [cytosol] + Ursodeoxycholic acid [extracellular space] → Hydrogen carbonate [extracellular space] + "1-(S-Glutathionyl)-2,4-Dinitrobenzene" [extracellular space] + Ursodeoxycholic acid [cytosol]. Resistance-Nodulation-Cell Division (Rnd) Tcdb:2.A.60.1.14, encoded by SLCO1A2. MetaNetX MNXR106073.
- Hydrogen carbonate [cytosol] + "12-Dehydrocholic acid; 12-Oxodeoxycholic acid; 12oxo-3alpha,7alpha-Dihydroxy-5beta-cholan-24-oic acid" [extracellular space] ⇌ Hydrogen carbonate [extracellular space] + "12-Dehydrocholic acid; 12-Oxodeoxycholic acid; 12oxo-3alpha,7alpha-Dihydroxy-5beta-cholan-24-oic acid" [cytosol]. 12-Dehydrocholic acid transport via bicarbonate countertransport, encoded by SLCO1B3 or SLCO1B1 or SLC51B or SLC51A.
- H2O [cytosol] + ATP [cytosol] + "12-Dehydrocholic acid; 12-Oxodeoxycholic acid; 12oxo-3alpha,7alpha-Dihydroxy-5beta-cholan-24-oic acid" [cytosol] → Hydrogen Ion [cytosol] + ADP [cytosol] + Phosphate [cytosol] + "12-Dehydrocholic acid; 12-Oxodeoxycholic acid; 12oxo-3alpha,7alpha-Dihydroxy-5beta-cholan-24-oic acid" [extracellular space]. 12-Dehydrocholic acid ABC bile acid transporter, encoded by ABCC3 or ABCB11 or ABCC3 or ABCC3 or ABCC2 or ABCC4.
- Hydrogen carbonate [cytosol] + 3-Dehydrochenodeoxychollyc acid; 7oxo-3alpha-hydroxy-5beta-cholan-24-oic acid [extracellular space] ⇌ Hydrogen carbonate [extracellular space] + 3-Dehydrochenodeoxychollyc acid; 7oxo-3alpha-hydroxy-5beta-cholan-24-oic acid [cytosol]. 3-Dehydrochenodeoxycholic acid transport via bicarbonate countertransport, encoded by SLCO1B3 or SLCO1B1 or SLC51B or SLC51A.
- H2O [cytosol] + ATP [cytosol] + 3-Dehydrochenodeoxychollyc acid; 7oxo-3alpha-hydroxy-5beta-cholan-24-oic acid [cytosol] → Hydrogen Ion [cytosol] + ADP [cytosol] + Phosphate [cytosol] + 3-Dehydrochenodeoxychollyc acid; 7oxo-3alpha-hydroxy-5beta-cholan-24-oic acid [extracellular space]. 3-Dehydrochenodeoxycholic acid ABC bile acid transporter, encoded by ABCC3 or ABCB11 or ABCC3 or ABCC3 or ABCC2 or ABCC4.
- Hydrogen carbonate [cytosol] + "3-Dehydrocholic acid; 3oxo-7alpha,12alpha-Dihydroxy-5beta-cholan-24-oic acid" [extracellular space] ⇌ Hydrogen carbonate [extracellular space] + "3-Dehydrocholic acid; 3oxo-7alpha,12alpha-Dihydroxy-5beta-cholan-24-oic acid" [cytosol]. 3-Dehydrocholic acid transport via bicarbonate countertransport, encoded by SLCO1B3 or SLCO1B1 or SLC51B or SLC51A.
- H2O [cytosol] + ATP [cytosol] + "3-Dehydrocholic acid; 3oxo-7alpha,12alpha-Dihydroxy-5beta-cholan-24-oic acid" [cytosol] → Hydrogen Ion [cytosol] + ADP [cytosol] + Phosphate [cytosol] + "3-Dehydrocholic acid; 3oxo-7alpha,12alpha-Dihydroxy-5beta-cholan-24-oic acid" [extracellular space]. 3-Dehydrocholic acid ABC bile acid transporter, encoded by ABCC3 or ABCB11 or ABCC3 or ABCC3 or ABCC2 or ABCC4.
- Hydrogen carbonate [cytosol] + 7-Dehydrochenodeoxycholic acid; 7oxo-3alpha-hydroxy-5beta-cholan-24-oic acid [extracellular space] ⇌ Hydrogen carbonate [extracellular space] + 7-Dehydrochenodeoxycholic acid; 7oxo-3alpha-hydroxy-5beta-cholan-24-oic acid [cytosol]. 7-Dehydrochenodeoxycholic acid transport via bicarbonate countertransport, encoded by SLCO1B3 or SLCO1B1 or SLC51B or SLC51A.
- H2O [cytosol] + ATP [cytosol] + 7-Dehydrochenodeoxycholic acid; 7oxo-3alpha-hydroxy-5beta-cholan-24-oic acid [cytosol] → Hydrogen Ion [cytosol] + ADP [cytosol] + Phosphate [cytosol] + 7-Dehydrochenodeoxycholic acid; 7oxo-3alpha-hydroxy-5beta-cholan-24-oic acid [extracellular space]. 7-Dehydrochenodeoxycholic acid ABC bile acid transporter, encoded by ABCC3 or ABCB11 or ABCC3 or ABCC3 or ABCC2 or ABCC4.
- Hydrogen carbonate [cytosol] + "7-Dehydrocholic acid; 7-Oxodeoxycholic acid; 7oxo-3alpha,12alpha-Dihydroxy-5beta-cholan-24-oic acid" [extracellular space] ⇌ Hydrogen carbonate [extracellular space] + "7-Dehydrocholic acid; 7-Oxodeoxycholic acid; 7oxo-3alpha,12alpha-Dihydroxy-5beta-cholan-24-oic acid" [cytosol]. 7-Dehydrocholic acid transport via bicarbonate countertransport, encoded by SLCO1B3 or SLCO1B1 or SLC51B or SLC51A.
- H2O [cytosol] + ATP [cytosol] + "7-Dehydrocholic acid; 7-Oxodeoxycholic acid; 7oxo-3alpha,12alpha-Dihydroxy-5beta-cholan-24-oic acid" [cytosol] → Hydrogen Ion [cytosol] + ADP [cytosol] + Phosphate [cytosol] + "7-Dehydrocholic acid; 7-Oxodeoxycholic acid; 7oxo-3alpha,12alpha-Dihydroxy-5beta-cholan-24-oic acid" [extracellular space]. 7-Dehydrocholic acid ABC bile acid transporter, encoded by ABCC3 or ABCB11 or ABCC3 or ABCC3 or ABCC2 or ABCC4.
- Hydrogen carbonate [cytosol] + Coprostanol [extracellular space] ⇌ Hydrogen carbonate [extracellular space] + Coprostanol [cytosol]. Coprostanol transport via bicarbonate countertransport, encoded by SLCO1B3 or SLCO1B1 or SLC51B or SLC51A.
- H2O [cytosol] + ATP [cytosol] + Coprostanol [cytosol] → Hydrogen Ion [cytosol] + ADP [cytosol] + Phosphate [cytosol] + Coprostanol [extracellular space]. Coprostanol ABC bile acid transporter, encoded by ABCC3 or ABCB11 or ABCC3 or ABCC3 or ABCC2 or ABCC4.
- Hydrogen carbonate [cytosol] + Hyocholic acid [extracellular space] ⇌ Hydrogen carbonate [extracellular space] + Hyocholic acid [cytosol]. hyocholic acid transport via bicarbonate countertransport, encoded by SLCO1B3 or SLCO1B1 or SLC51B or SLC51A.
- Hydrogen carbonate [cytosol] + "Isochenodeoxycholic acid; 3beta,7alpha-Dihydroxy-5beta-cholanic acid" [extracellular space] ⇌ Hydrogen carbonate [extracellular space] + "Isochenodeoxycholic acid; 3beta,7alpha-Dihydroxy-5beta-cholanic acid" [cytosol]. Isochenodeoxycholic acid transport via bicarbonate countertransport, encoded by SLCO1B3 or SLCO1B1 or SLC51B or SLC51A.
- Hydrogen carbonate [cytosol] + "Isochenodeoxycholic acid; 3beta,7alpha,12alpha-Trihydroxy-5beta-cholanic acid" [extracellular space] ⇌ Hydrogen carbonate [extracellular space] + "Isochenodeoxycholic acid; 3beta,7alpha,12alpha-Trihydroxy-5beta-cholanic acid" [cytosol]. Isocholic acid transport via bicarbonate countertransport, encoded by SLCO1B3 or SLCO1B1 or SLC51B or SLC51A.